Pathway: Sulfur cycle - Fuscovulum ytuae
KEGG pathway fyt01320
Organism: Fuscovulum ytuae (Prokaryotes > Bacteria > Alphaproteobacteria > Fuscovulum)
The steps and any description are KEGG's general ones. This genome's genes are matched to them by orthology.
Only part of this genome's gene assignments is listed here.
Class: Pathway map

[Assimilatory sulfate reduction, sulfate => H2S (module M00176, partly present)]
1. Sulfate => Adenylyl sulfate. ATP + Sulfate <=> Diphosphate + Adenylyl sulfate (R00529, EC 2.7.7.4). Catalysed by sulfate adenylyltransferase: QF092_09755.
2. Adenylyl sulfate => 3'-Phosphoadenylyl sulfate. Reaction R00509.
3. 3'-Phosphoadenylyl sulfate => Sulfite. Thioredoxin + 3'-Phosphoadenylyl sulfate <=> Thioredoxin disulfide + Sulfite + Adenosine 3',5'-bisphosphate (R02021, EC 1.8.4.8). Catalysed by phosphoadenosine phosphosulfate reductase: QF092_02270.
4. Sulfite => Hydrogen sulfide. Hydrogen sulfide + 3 NADP+ + 3 H2O <=> Sulfite + 3 NADPH + 3 H+ (R00858, EC 1.8.1.2). Catalysed by sulfite reductase (NADPH) flavoprotein alpha-component: QF092_07215; sulfite reductase (NADPH) hemoprotein beta-component: QF092_02275.

[Further reactions]
  Thiosulfate => Sulfate. Thiosulfate + 5 H2O + 8 Ferricytochrome c <=> 2 Sulfate + 8 Ferrocytochrome c + 10 H+ (R10151). Catalysed by L-cysteine S-thiosulfotransferase: soxA (QF092_14895); L-cysteine S-thiosulfotransferase: soxX (QF092_14880); S-sulfosulfanyl-L-cysteine sulfohydrolase: soxB (QF092_14900); sulfane dehydrogenase subunit SoxC: soxC (QF092_14905); sulfur-oxidizing protein SoxY: soxY (QF092_14885); sulfur-oxidizing protein SoxZ: soxZ (QF092_14890); S-disulfanyl-L-cysteine oxidoreductase SoxD: QF092_14910.
  Hydrogen sulfide => Sulfur. Hydrogen sulfide + 2 Ferricytochrome c <=> Sulfur + 2 Ferrocytochrome c + 2 H+ (R09499, EC 1.8.2.3). Catalysed by sulfide dehydrogenase [flavocytochrome c] flavoprotein chain: QF092_14920.
  Hydrogen sulfide => L-Cysteine. O-Acetyl-L-serine + Hydrogen sulfide <=> L-Cysteine + Acetate (R00897, EC 2.5.1.47). Catalysed by cysteine synthase: QF092_01660.
  Links S,S-Dimethyl-beta-propiothetin and Acrylic acid + Dimethyl sulfide. S,S-Dimethyl-beta-propiothetin <=> Dimethyl sulfide + Acrylic acid (R02574, EC 4.4.1.3). Catalysed by dimethylpropiothetin dethiomethylase: QF092_01190; dimethylpropiothetin dethiomethylase: QF092_04660.

[Modules complete in this genome]
  Cysteine biosynthesis, serine => cysteine (M00021)
  Sulfur oxidation, SOX system, thiosulfate => sulfate (M00595)
